Ubiquinone and other terpenoid-quinone biosynthesis in Limosilactobacillus reuteri
Subsystem of Lactobacillus reuteri strain TMW1.656 (Tjmoutinho/Lactobacillus), a genome-scale metabolic model of Limosilactobacillus reuteri. It holds 10 reactions and 6 genes.
The model file names no subsystems; reactions are grouped by the subsystem or pathway that their identifiers have in BiGG, VMH, KEGG or MetaCyc, so a group may be only a fragment of its pathway.

- 2-Oxoglutarate + L-Tyrosine ⇌ L-Glutamate + p-hydroxyphenylpyruvate in the cytosol. L-Tyrosine:2-oxoglutarate aminotransferase (EC 2.6.1.1, 2.6.1.5, 2.6.1.57), encoded by 1598__SBML_DOT[SBML_DOT__peg_._1224 or 1598__SBML_DOT[SBML_DOT__peg_._527.
- SHCHC → H2O + Succinylbenzoate in the cytosol. (1R,6R)-6-hydroxy-2-succinylcyclohexa-2,4-diene-1-carboxylate hydrolyase (2-succinylbenzoate-forming) (EC 4.2.1.113), encoded by 1598__SBML_DOT[SBML_DOT__peg_._1827.
- ATP + CoA + Succinylbenzoate → PPi + AMP + H+ + Succinylbenzoyl-CoA in the cytosol. O-Succinylbenzoate:CoA ligase (AMP-forming) (EC 6.2.1.26), encoded by 1598__SBML_DOT[SBML_DOT__peg_._15.
- H+ + Succinylbenzoyl-CoA → H2O + 1,4-Dihydroxy-2-naphthoyl-CoA in the cytosol. 4-(2-carboxyphenyl)-4-oxobutanoyl-CoA dehydratase (cyclizing) (EC 4.1.3.36), encoded by 1598__SBML_DOT[SBML_DOT__peg_._13 or 1598__SBML_DOT[SBML_DOT__peg_._14.
- 4-Hydroxybenzoate + Farnesylfarnesylgeraniol → PPi + H+ + 3-Octaprenyl-4-hydroxybenzoate in the cytosol. all-trans-octaprenyl-diphosphate:4-hydroxybenzoate 3-octaprenyltransferase (EC 2.5.1.-, 2.5.1.39), no gene assigned.
- H+ + 3-Octaprenyl-4-hydroxybenzoate → CO2 + 2-Octaprenylphenol in the cytosol. 3-octaprenyl-4-hydroxybenzoate carboxy-lyase (EC 4.1.1.-), no gene assigned.
- S-Adenosyl-L-methionine + 2-Octaprenyl-6-methoxy-1,4-benzoquinone → S-Adenosyl-homocysteine + H+ + 2-Octaprenyl-3-methyl-6-methoxy-1,4-benzoquinone in the cytosol. rxn03397_c (EC 2.1.1.201), no gene assigned.
- NADPH + O2 + H+ + 2-Octaprenyl-3-methyl-6-methoxy-1,4-benzoquinone → H2O + NADP + 2-Octaprenyl-3-methyl-5-hydroxy-6-methoxy-1,4-benzoquinone in the cytosol. 2-Octaprenyl-3-methyl-6-methoxy-1,4-benzoquinone ,NADPH2:oxygen oxidoreductase (EC 1.14.13.-), no gene assigned.
- S-Adenosyl-L-methionine + 2-Octaprenyl-3-methyl-5-hydroxy-6-methoxy-1,4-benzoquinone → S-Adenosyl-homocysteine + H+ + Ubiquinone-8 in the cytosol. 3-demethylubiquinone-9 3-o-methyltransferase (EC 2.1.1.64), no gene assigned.
- S-Adenosyl-L-methionine + 2-Octaprenyl-6-hydroxyphenol → S-Adenosyl-homocysteine + H+ + 2-Octaprenyl-6-methoxyphenol in the cytosol. S-adenosyl-L-methionine:3-(all-trans-octaprenyl)benzene-1,2-diol 2-O-methyltransferase (EC 2.1.1.222), no gene assigned.

Genes: 1598__SBML_DOT[SBML_DOT__peg_._1224, 1598__SBML_DOT[SBML_DOT__peg_._527, 1598__SBML_DOT[SBML_DOT__peg_._13, 1598__SBML_DOT[SBML_DOT__peg_._14, 1598__SBML_DOT[SBML_DOT__peg_._15, 1598__SBML_DOT[SBML_DOT__peg_._1827